Glycerophospholipid metabolism in an organism or community that the file does not name
Subsystem of bin41.mdl (vicru93/Community-scale-metabolic-modelling-in-AD), a genome-scale metabolic model of an organism or community that the file does not name. It holds 31 reactions and 18 genes.
The model file names no subsystems; reactions are grouped by the subsystem or pathway that their identifiers have in BiGG, VMH, KEGG or MetaCyc, so a group may be only a fragment of its pathway.

- CTP + 1,2-ditetradec-7-enoyl-sn-glycerol 3-phosphate => PPi + H+ + CDP-1,2-ditetradec-7-enoylglycerol in the cytosol. CDP-diacylglycerol synthetase (n-C14:1) (EC 2.7.7.41), encoded by bin41_SPAdes_re-assembly_contigs.fa_assembly.RAST.CDS.1408_mRNA and bin41_SPAdes_re-assembly_contigs.fa_assembly.RAST.CDS.1408. MetaNetX MNXR97156.
- L-Serine + CDP-1,2-ditetradec-7-enoylglycerol => CMP + 2 H+ + phosphatidylserine ditetradec-7-enoyl in the cytosol. Phosphatidylserine syntase (n-C14:1) (EC 2.7.8.8), encoded by bin41_SPAdes_re-assembly_contigs.fa_assembly.RAST.CDS.912 and bin41_SPAdes_re-assembly_contigs.fa_assembly.RAST.CDS.912_mRNA. MetaNetX MNXR135987.
- 2 H+ + phosphatidylserine ditetradec-7-enoyl => CO2 + phosphatidylethanolamine ditetradec-7-enoyl in the cytosol. Phosphatidylserine decarboxylase (n-C14:1) (EC 4.1.1.65), encoded by bin41_SPAdes_re-assembly_contigs.fa_assembly.RAST.CDS.1407 and bin41_SPAdes_re-assembly_contigs.fa_assembly.RAST.CDS.1407_mRNA. MetaNetX MNXR135982.
- NADP + Glycerol-3-phosphate <=> NADPH + H+ + Glycerone-phosphate in the cytosol. sn-Glycerol-3-phosphate:NADP+ 2-oxidoreductase (EC 1.1.1.94), encoded by bin41_SPAdes_re-assembly_contigs.fa_assembly.RAST.CDS.1452 and bin41_SPAdes_re-assembly_contigs.fa_assembly.RAST.CDS.1452_mRNA. Rhea 11094, 11099; KEGG R00844; MetaNetX MNXR99877.
- NAD + Glycerol-3-phosphate <=> NADH + H+ + Glycerone-phosphate in the cytosol. sn-Glycerol-3-phosphate:NAD+ 2-oxidoreductase (EC 1.1.1.94, 1.1.1.8), encoded by bin41_SPAdes_re-assembly_contigs.fa_assembly.RAST.CDS.1452 and bin41_SPAdes_re-assembly_contigs.fa_assembly.RAST.CDS.1452_mRNA. Rhea 11095; KEGG R00842; MetaNetX MNXR99876.
- CTP + 1,2-dioctadecanoyl-sn-glycerol 3-phosphate => PPi + H+ + CDP-1,2-dioctadecanoylglycerol in the cytosol. CDP-diacylglycerol synthetase (n-C18:0) (EC 2.7.7.41), encoded by bin41_SPAdes_re-assembly_contigs.fa_assembly.RAST.CDS.1408_mRNA and bin41_SPAdes_re-assembly_contigs.fa_assembly.RAST.CDS.1408. MetaNetX MNXR97160.
- L-Serine + CDP-1,2-dioctadecanoylglycerol => CMP + 2 H+ + phosphatidylserine dioctadecanoyl in the cytosol. Phosphatidylserine syntase (n-C18:0) (EC 2.7.8.8), encoded by bin41_SPAdes_re-assembly_contigs.fa_assembly.RAST.CDS.912 and bin41_SPAdes_re-assembly_contigs.fa_assembly.RAST.CDS.912_mRNA. MetaNetX MNXR103271.
- 2 H+ + phosphatidylserine dioctadecanoyl => CO2 + phosphatidylethanolamine dioctadecanoyl in the cytosol. Phosphatidylserine decarboxylase (n-C18:0) (EC 4.1.1.65), encoded by bin41_SPAdes_re-assembly_contigs.fa_assembly.RAST.CDS.1407 and bin41_SPAdes_re-assembly_contigs.fa_assembly.RAST.CDS.1407_mRNA. MetaNetX MNXR103234.
- Glycerol-3-phosphate + CDP-1,2-dioctadecanoylglycerol => CMP + Phosphatidylglycerophosphate dioctadecanoyl in the cytosol. Phosphatidylglycerol synthase (n-C18:0) (EC 2.7.8.5), no gene assigned. MetaNetX MNXR102595.
- Phosphatidylglycerophosphate dioctadecanoyl + H2O => Phosphate + H+ + Phosphatidylglycerol dioctadecanoyl in the cytosol. phosphatidylglycerol phosphate phosphatase (n-C18:0) (EC 3.1.3.27), no gene assigned. MetaNetX MNXR102566.
- CTP + 1,2-didodecanoyl-sn-glycerol 3-phosphate => PPi + H+ + CDP-1,2-didodecanoylglycerol in the cytosol. CDP-diacylglycerol synthetase (n-C12:0) (EC 2.7.7.41), encoded by bin41_SPAdes_re-assembly_contigs.fa_assembly.RAST.CDS.1408_mRNA and bin41_SPAdes_re-assembly_contigs.fa_assembly.RAST.CDS.1408. MetaNetX MNXR97154.
- L-Serine + CDP-1,2-didodecanoylglycerol => CMP + 2 H+ + phosphatidylserine didodecanoyl in the cytosol. Phosphatidylserine syntase (n-C12:0) (EC 2.7.8.8), encoded by bin41_SPAdes_re-assembly_contigs.fa_assembly.RAST.CDS.912 and bin41_SPAdes_re-assembly_contigs.fa_assembly.RAST.CDS.912_mRNA. MetaNetX MNXR135985.
- 2 H+ + phosphatidylserine didodecanoyl => CO2 + phosphatidylethanolamine didodecanoyl in the cytosol. Phosphatidylserine decarboxylase (n-C12:0) (EC 4.1.1.65), encoded by bin41_SPAdes_re-assembly_contigs.fa_assembly.RAST.CDS.1407 and bin41_SPAdes_re-assembly_contigs.fa_assembly.RAST.CDS.1407_mRNA. MetaNetX MNXR135980.
- Glycerol-3-phosphate + Dodecanoyl-ACP => ACP + 1-dodecanoyl-sn-glycerol 3-phosphate in the cytosol. glycerol-3-phosphate acyltransferase (C12:0) (EC 2.3.1.15), encoded by bin41_SPAdes_re-assembly_contigs.fa_assembly.RAST.CDS.698_mRNA and bin41_SPAdes_re-assembly_contigs.fa_assembly.RAST.CDS.498 and bin41_SPAdes_re-assembly_contigs.fa_assembly.RAST.CDS.498_mRNA and bin41_SPAdes_re-assembly_contigs.fa_assembly.RAST.CDS.492 and bin41_SPAdes_re-assembly_contigs.fa_assembly.RAST.CDS.698 and bin41_SPAdes_re-assembly_contigs.fa_assembly.RAST.CDS.492_mRNA. MetaNetX MNXR135825.
- applipoprotein + Phosphatidylglycerol dihexadecanoyl <=> H+ + Lipoprotein + 2-Acyl-sn-glycero-3-phosphoglycerol hexadecanoyl in the cytosol. apolipoprotein N-acyltransferase (phosphatidylglycerol, periplasm), encoded by bin41_SPAdes_re-assembly_contigs.fa_assembly.RAST.CDS.1472 and bin41_SPAdes_re-assembly_contigs.fa_assembly.RAST.CDS.1472_mRNA. MetaNetX MNXR135731.
- applipoprotein + phosphatidylethanolamine dihexadecanoyl <=> H+ + Lipoprotein + 2-Acyl-sn-glycero-3-phosphoethanolamine (n-C16:0) in the cytosol. apolipoprotein N-acyltransferase (phosphatidylethanolamine, periplasm), encoded by bin41_SPAdes_re-assembly_contigs.fa_assembly.RAST.CDS.1472 and bin41_SPAdes_re-assembly_contigs.fa_assembly.RAST.CDS.1472_mRNA. MetaNetX MNXR95782.
- CTP + 1,2-dihexadec-9-enoyl-sn-glycerol 3-phosphate => PPi + H+ + CDP-1,2-dihexadec-9-enoylglycerol in the cytosol. CDP-diacylglycerol synthetase (n-C16:1) (EC 2.7.7.41), encoded by bin41_SPAdes_re-assembly_contigs.fa_assembly.RAST.CDS.1408_mRNA and bin41_SPAdes_re-assembly_contigs.fa_assembly.RAST.CDS.1408. MetaNetX MNXR97159.
- L-Serine + CDP-1,2-dihexadec-9-enoylglycerol => CMP + 2 H+ + phosphatidylserine dihexadec-9-enoyl in the cytosol. Phosphatidylserine syntase (n-C16:1) (EC 2.7.8.8), encoded by bin41_SPAdes_re-assembly_contigs.fa_assembly.RAST.CDS.912 and bin41_SPAdes_re-assembly_contigs.fa_assembly.RAST.CDS.912_mRNA. MetaNetX MNXR135988.
- 2 H+ + phosphatidylserine dihexadec-9-enoyl => CO2 + phosphatidylethanolamine dihexadec-9enoyl in the cytosol. Phosphatidylserine decarboxylase (n-C16:1) (EC 4.1.1.65), encoded by bin41_SPAdes_re-assembly_contigs.fa_assembly.RAST.CDS.1407 and bin41_SPAdes_re-assembly_contigs.fa_assembly.RAST.CDS.1407_mRNA. MetaNetX MNXR135983.
- CTP + 1,2-dioctadec-11-enoyl-sn-glycerol 3-phosphate => PPi + H+ + CDP-1,2-dioctadec-11-enoylglycerol in the cytosol. CDP-diacylglycerol synthetase (n-C18:1) (EC 2.7.7.41), encoded by bin41_SPAdes_re-assembly_contigs.fa_assembly.RAST.CDS.1408_mRNA and bin41_SPAdes_re-assembly_contigs.fa_assembly.RAST.CDS.1408. MetaNetX MNXR97161.
- L-Serine + CDP-1,2-dioctadec-11-enoylglycerol => CMP + 2 H+ + phosphatidylserine dioctadec-11-enoyl in the cytosol. Phosphatidylserine syntase (n-C18:1) (EC 2.7.8.8), encoded by bin41_SPAdes_re-assembly_contigs.fa_assembly.RAST.CDS.912 and bin41_SPAdes_re-assembly_contigs.fa_assembly.RAST.CDS.912_mRNA. MetaNetX MNXR135989.
- 2 H+ + phosphatidylserine dioctadec-11-enoyl => CO2 + phosphatidylethanolamine dioctadec-11-enoyl in the cytosol. Phosphatidylserine decarboxylase (n-C18:1) (EC 4.1.1.65), encoded by bin41_SPAdes_re-assembly_contigs.fa_assembly.RAST.CDS.1407 and bin41_SPAdes_re-assembly_contigs.fa_assembly.RAST.CDS.1407_mRNA. MetaNetX MNXR135984.
- CTP + 1,2-dihexadecanoyl-sn-glycerol 3-phosphate => PPi + H+ + CDP-1,2-dihexadecanoylglycerol in the cytosol. CDP-diacylglycerol synthetase (n-C16:0) (EC 2.7.7.41), encoded by bin41_SPAdes_re-assembly_contigs.fa_assembly.RAST.CDS.1408_mRNA and bin41_SPAdes_re-assembly_contigs.fa_assembly.RAST.CDS.1408. MetaNetX MNXR97157.
- L-Serine + CDP-1,2-dihexadecanoylglycerol => CMP + 2 H+ + phosphatidylserine dihexadecanoyl in the cytosol. Phosphatidylserine syntase (n-C16:0) (EC 2.7.8.8), encoded by bin41_SPAdes_re-assembly_contigs.fa_assembly.RAST.CDS.912 and bin41_SPAdes_re-assembly_contigs.fa_assembly.RAST.CDS.912_mRNA. MetaNetX MNXR103269.
- 2 H+ + phosphatidylserine dihexadecanoyl => CO2 + phosphatidylethanolamine dihexadecanoyl in the cytosol. Phosphatidylserine decarboxylase (n-C16:0) (EC 4.1.1.65), encoded by bin41_SPAdes_re-assembly_contigs.fa_assembly.RAST.CDS.1407 and bin41_SPAdes_re-assembly_contigs.fa_assembly.RAST.CDS.1407_mRNA. MetaNetX MNXR103232.
- 2 H+ + Glycerol-3-phosphate + Tetradecenoyl-ACP => ACP + 1-tetradec-7-enoyl-sn-glycerol 3-phosphate in the cytosol. glycerol-3-phosphate acyltransferase (C14:1) (EC 2.3.1.15), encoded by bin41_SPAdes_re-assembly_contigs.fa_assembly.RAST.CDS.698_mRNA and bin41_SPAdes_re-assembly_contigs.fa_assembly.RAST.CDS.498 and bin41_SPAdes_re-assembly_contigs.fa_assembly.RAST.CDS.498_mRNA and bin41_SPAdes_re-assembly_contigs.fa_assembly.RAST.CDS.492 and bin41_SPAdes_re-assembly_contigs.fa_assembly.RAST.CDS.698 and bin41_SPAdes_re-assembly_contigs.fa_assembly.RAST.CDS.492_mRNA. MetaNetX MNXR135826.
- 2 H+ + Glycerol-3-phosphate + Palmitoyl-ACP => ACP + 1-hexadecanoyl-sn-glycerol 3-phosphate in the cytosol. glycerol-3-phosphate acyltransferase (C16:0) (EC 2.3.1.15), encoded by bin41_SPAdes_re-assembly_contigs.fa_assembly.RAST.CDS.698_mRNA and bin41_SPAdes_re-assembly_contigs.fa_assembly.RAST.CDS.498 and bin41_SPAdes_re-assembly_contigs.fa_assembly.RAST.CDS.498_mRNA and bin41_SPAdes_re-assembly_contigs.fa_assembly.RAST.CDS.492 and bin41_SPAdes_re-assembly_contigs.fa_assembly.RAST.CDS.698 and bin41_SPAdes_re-assembly_contigs.fa_assembly.RAST.CDS.492_mRNA. MetaNetX MNXR135827.
- CTP + 1,2-ditetradecanoyl-sn-glycerol 3-phosphate => PPi + H+ + CDP-1,2-ditetradecanoylglycerol in the cytosol. CDP-diacylglycerol synthetase (n-C14:0) (EC 2.7.7.41), encoded by bin41_SPAdes_re-assembly_contigs.fa_assembly.RAST.CDS.1408_mRNA and bin41_SPAdes_re-assembly_contigs.fa_assembly.RAST.CDS.1408. MetaNetX MNXR97155.
- L-Serine + CDP-1,2-ditetradecanoylglycerol => CMP + 2 H+ + phosphatidylserine ditetradecanoyl in the cytosol. Phosphatidylserine syntase (n-C14:0) (EC 2.7.8.8), encoded by bin41_SPAdes_re-assembly_contigs.fa_assembly.RAST.CDS.912 and bin41_SPAdes_re-assembly_contigs.fa_assembly.RAST.CDS.912_mRNA. MetaNetX MNXR135986.
- 2 H+ + phosphatidylserine ditetradecanoyl => CO2 + phosphatidylethanolamine ditetradecanoyl in the cytosol. Phosphatidylserine decarboxylase (n-C14:0) (EC 4.1.1.65), encoded by bin41_SPAdes_re-assembly_contigs.fa_assembly.RAST.CDS.1407 and bin41_SPAdes_re-assembly_contigs.fa_assembly.RAST.CDS.1407_mRNA. MetaNetX MNXR135981.
- NADH + H+ + Acetol <=> NAD + (R)-1,2-Propanediol in the cytosol. aldose reductase (acetol), encoded by bin41_SPAdes_re-assembly_contigs.fa_assembly.RAST.CDS.807 and bin41_SPAdes_re-assembly_contigs.fa_assembly.RAST.CDS.807_mRNA. MetaNetX MNXR95790.

Genes: bin41_SPAdes_re-assembly_contigs.fa_assembly.RAST.CDS.1408_mRNA, bin41_SPAdes_re-assembly_contigs.fa_assembly.RAST.CDS.1408, bin41_SPAdes_re-assembly_contigs.fa_assembly.RAST.CDS.912, bin41_SPAdes_re-assembly_contigs.fa_assembly.RAST.CDS.912_mRNA, bin41_SPAdes_re-assembly_contigs.fa_assembly.RAST.CDS.1407, bin41_SPAdes_re-assembly_contigs.fa_assembly.RAST.CDS.1407_mRNA, bin41_SPAdes_re-assembly_contigs.fa_assembly.RAST.CDS.1452, bin41_SPAdes_re-assembly_contigs.fa_assembly.RAST.CDS.1452_mRNA, bin41_SPAdes_re-assembly_contigs.fa_assembly.RAST.CDS.1472, bin41_SPAdes_re-assembly_contigs.fa_assembly.RAST.CDS.1472_mRNA, bin41_SPAdes_re-assembly_contigs.fa_assembly.RAST.CDS.698_mRNA, bin41_SPAdes_re-assembly_contigs.fa_assembly.RAST.CDS.498, bin41_SPAdes_re-assembly_contigs.fa_assembly.RAST.CDS.498_mRNA, bin41_SPAdes_re-assembly_contigs.fa_assembly.RAST.CDS.492, bin41_SPAdes_re-assembly_contigs.fa_assembly.RAST.CDS.698, bin41_SPAdes_re-assembly_contigs.fa_assembly.RAST.CDS.492_mRNA, bin41_SPAdes_re-assembly_contigs.fa_assembly.RAST.CDS.807, bin41_SPAdes_re-assembly_contigs.fa_assembly.RAST.CDS.807_mRNA